Lactobacillus plantarum strain SNU.Lp177 (Tjmoutinho/Lactobacillus): Arginine and proline metabolism
Organism: Lactiplantibacillus plantarum
20 reactions and 16 genes.
The model file names no subsystems; reactions are grouped by the subsystem or pathway that their identifiers have in BiGG, VMH, KEGG or MetaCyc, so a group may be only a fragment of its pathway.

- H2O + H+ + Creatinine <-> NH3 + N-Methylhydantoin in the cytosol. Creatinine iminohydrolase (EC 3.5.4.1, 3.5.4.21), encoded by 1590_._151_._peg_._2843.
- NH3 + 2,5-Dioxopentanoate -> H2O + H+ + 1-Pyrroline-4-hydroxy-2-carboxylate in the cytosol. 1-Pyrroline-4-hydroxy-2-carboxylate aminohydrolase (decyclizing) (EC 3.5.4.22), encoded by 1590_._151_._peg_._2845.
- H2O + NADP + gamma-glutamyl-gamma-butyraldehyde -> NADPH + 2 H+ + gamma-Glutamyl-GABA in the cytosol. gamma-glutamyl-gamma aminobutyric acid dehydrogenase (EC 1.2.1.-), encoded by 1590_._151_._peg_._1536.
- 2-Oxoglutarate + N-Acetylornithine <-> L-Glutamate + 2-Acetamido-5-oxopentanoate in the cytosol. N2-Acetyl-L-ornithine:2-oxoglutarate aminotransferase (EC 2.6.1.11), encoded by 1590_._151_._peg_._1506.
- ATP + L-Glutamate <-> ADP + L-Glutamyl 5-phosphate in the cytosol. ATP:L-glutamate 5-phosphotransferase (EC 2.7.2.11), encoded by 1590_._151_._peg_._100.
- NADPH + H+ + L-Glutamyl 5-phosphate -> NADP + Phosphate + L-Glutamate5-semialdehyde in the cytosol. L-glutamate-5-semialdehyde:NADP+ 5-oxidoreductase (phosphorylating) (EC 1.2.1.41), encoded by 1590_._151_._peg_._99.
- L-Glutamate5-semialdehyde -> H2O + H+ + 1-Pyrroline-5-carboxylate in the cytosol. L-glutamate 5-semialdehyde dehydratase (spontaneous), no gene assigned.
- NADP + L-Proline <-> NADPH + 2 H+ + 1-Pyrroline-5-carboxylate in the cytosol. L-Proline:NADP+ 5-oxidoreductase (EC 1.5.1.2), encoded by 1590_._151_._peg_._1012.
- NAD + L-Proline <-> NADH + 2 H+ + 1-Pyrroline-5-carboxylate in the cytosol. L-Proline:NAD+ 5-oxidoreductase (EC 1.5.1.2), encoded by 1590_._151_._peg_._1012.
- Acetyl-CoA + L-Glutamate -> CoA + H+ + N-Acetyl-L-glutamate in the cytosol. Acetyl-CoA:L-glutamate N-acetyltransferase (EC 2.3.1.1), encoded by 1590_._151_._peg_._1504.
- L-Glutamate + N-Acetylornithine <-> Ornithine + N-Acetyl-L-glutamate in the cytosol. N2-Acetyl-L-ornithine:L-glutamate N-acetyltransferase (EC 2.3.1.35), encoded by 1590_._151_._peg_._1504.
- Ornithine + H+ -> CO2 + Putrescine in the cytosol. L-ornithine carboxy-lyase (putrescine-forming) (EC 4.1.1.17), encoded by 1590_._151_._peg_._2804.
- L-Arginine + GABA <-> Ornithine + 4-Guanidinobutanoate in the cytosol. L-Arginine:4-aminobutanoate amidinotransferase (EC 2.1.4.1), encoded by 1590_._151_._peg_._814.
- Ornithine + Carbamoylphosphate -> Phosphate + H+ + Citrulline in the cytosol. Carbamoyl-phosphate:L-ornithine carbamoyltransferase (EC 2.1.3.3), encoded by 1590_._151_._peg_._1507.
- ATP + N-Acetyl-L-glutamate <-> ADP + n-acetylglutamyl-phosphate in the cytosol. ATP:N-acetyl-L-glutamate 5-phosphotransferase (EC 2.7.2.8), encoded by 1590_._151_._peg_._1505 or 1590_._151_._peg_._1505.
- NADPH + H+ + n-acetylglutamyl-phosphate -> NADP + Phosphate + 2-Acetamido-5-oxopentanoate in the cytosol. N-acetyl-L-glutamate-5-semialdehyde:NADP+ 5-oxidoreductase (phosphrylating) (EC 1.2.1.38), encoded by 1590_._151_._peg_._1503.
- H2O + 4-Guanidinobutanamide -> NH3 + 4-Guanidinobutanoate in the cytosol. 4-Guanidinobutanamide amidohydrolase (EC 3.5.1.4), encoded by 1590_._151_._peg_._1433.
- Carbamoylphosphate + N-Acetylornithine -> Phosphate + H+ + N-Acetyl-L-citrulline in the cytosol. carbamoyl-phosphate:N2-acetyl-L-ornithine carbamoyltransferase (EC 2.1.3.9), encoded by 1590_._151_._peg_._2922 or 1590_._151_._peg_._813.
- H2O + NAD + 4-Aminobutanal -> NADH + 2 H+ + GABA in the cytosol. 4-aminobutanal:NAD+ 1-oxidoreductase (EC 1.2.1.-, 1.2.1.19, 1.2.1.3), encoded by 1590_._151_._peg_._1536.
- H2O + NAD + gamma-glutamyl-gamma-butyraldehyde -> NADH + 2 H+ + gamma-Glutamyl-GABA in the cytosol. rxn05126 (EC 1.2.1.-), encoded by 1590_._151_._peg_._1536.